One subsystem of Path2Models BMID000000141309, a genome-scale metabolic model of Escherichia coli O157:H7 str. Sakai: 4 reactions and 5 genes.
The model assigns no subsystems; reactions are grouped by the KEGG pathway of their KEGG reaction, so a group may be only a fragment of its pathway. Arrows are two-way because the pipeline did not curate directions.

1. dienelactone hydrolase, EC 3.1.1.45
   H2O + 3-Chloro-2-methyldienelactone <=> H(+) + 3-chloro-2-methyl-maleylacetate  (intracellular)
   Genes: ECs3884 or ECs4760

2. dienelactone hydrolase, EC 3.1.1.-, 3.1.1.45
   H2O + 2-chloro-5-methyl-dienelactone <=> H(+) + 2-chloro-5-methyl-maleylacetate  (intracellular)
   Genes: ECs3884 or ECs4760

3. Toluene,NADPH:oxogen oxidoreductase (3-hydroxylating), EC 1.14.13.-
   H2O + 3-phenylphenol + NADP(+) <=> H(+) + dioxygen + NADPH + toluene  (intracellular)
   Genes: ECs0772

4. toluene,NADH:oxygen oxidoreductase (1,2-hydroxylating), EC 1.14.12.11
   H(+) + NADH(2-) + dioxygen + toluene <=> toluene-cis-1,2-dihydrodiol + NAD(+)  (intracellular)
   Genes: ECs3406 or ECs3408

Subsystem: Toluene degradation